RA8 (SystemsBioinformatics/pub-data): pyridoxal 5'-phosphate salvage II (plants)
Organism: Pseudomonas putida KT2440
3 reactions and 2 genes.

1. pyridoxal kinase, EC 2.7.1.35
   ATP + pyridoxal → ADP + H+ + pyridoxal 5'-phosphate  (system)
   Genes: PP_5357

2. pyridoxine 5'-phosphate oxidase I;pyridoxine 5'-phosphate oxidase II;pyridoxine-5'-phosphate oxidase, EC 1.4.3.5
   oxygen + pyridoxine 5'-phosphate → hydrogen peroxide + pyridoxal 5'-phosphate  (system)
   Genes: PP_1129

3. pyridoxiamine 5'- phosphate oxidase;pyridoxamine 5'-phosphate oxidase;pyridoxine-5'-phosphate oxidase, EC 1.4.3.5
   oxygen + pyridoxamine 5'-phosphate + H2O → ammonium + hydrogen peroxide + pyridoxal 5'-phosphate  (system)
   Genes: PP_1129